One subsystem of 140407_iJO1366_reduced_DM (dmccloskey/SBaaS), a genome-scale metabolic model of Escherichia coli str. K-12 substr. MG1655: 10 reactions and 7 genes.

1. 3pg_to_ser-L
   3-Phospho-D-glycerate + L-Glutamate + Nicotinamide adenine dinucleotide + H2O → Nicotinamide adenine dinucleotide - reduced + L-Serine + H+ + 2-Oxoglutarate + Phosphate  (cytoplasm)

2. glycine hydroxymethyltransferase, reversible, EC 2.1.2.1
   L-Serine + 5,6,7,8-Tetrahydrofolate → H2O + Glycine + 5,10-Methylenetetrahydrofolate  (cytoplasm)
   Genes: glyA [b2551]

3. GHMT2r_reverse
   H2O + Glycine + 5,10-Methylenetetrahydrofolate → L-Serine + 5,6,7,8-Tetrahydrofolate  (cytoplasm)
   Genes: glyA [b2551]

4. L-serine dehydrogenase, EC 1.1.1.276
   L-Serine + Nicotinamide adenine dinucleotide phosphate → Nicotinamide adenine dinucleotide phosphate - reduced + H+ + 2-Aminomalonate semialdehyde  (cytoplasm)
   Genes: ydfG [b1539]

5. DSERDHr_reverse
   Nicotinamide adenine dinucleotide phosphate - reduced + H+ + 2-Aminomalonate semialdehyde → D-Serine + Nicotinamide adenine dinucleotide phosphate  (cytoplasm)
   Genes: ydfG [b1539]

6. D-serine dehydrogenase
   D-Serine + Nicotinamide adenine dinucleotide phosphate → Nicotinamide adenine dinucleotide phosphate - reduced + H+ + 2-Aminomalonate semialdehyde  (cytoplasm)
   Genes: ydfG [b1539]

7. LSERDHr_reverse
   Nicotinamide adenine dinucleotide phosphate - reduced + H+ + 2-Aminomalonate semialdehyde → L-Serine + Nicotinamide adenine dinucleotide phosphate  (cytoplasm)
   Genes: ydfG [b1539]

8. L-serine deaminase, EC 4.3.1.15, 4.3.1.17, 4.3.1.19
   L-Serine → Pyruvate + Ammonium  (cytoplasm)
   Genes: tdcG [b4471] or sdaA [b1814] or sdaB [b2797] or tnaA [b3708]

9. D-serine deaminase, EC 4.3.1.18
   D-Serine → Pyruvate + Ammonium  (cytoplasm)
   Genes: dsdA [b2366]

10. thr-L_to_gly
   L-Threonine + Coenzyme A + Nicotinamide adenine dinucleotide → Nicotinamide adenine dinucleotide - reduced + Glycine + H+ + Acetyl-CoA  (cytoplasm)

Genes: ydfG, glyA, dsdA, tdcG, sdaA, sdaB, tnaA

Subsystem: Glycine and Serine Metabolism